# Porphyrin metabolism - Bacillus sp. FCW2
KEGG pathway bafc00860
Organism: Bacillus sp. FCW2 (Prokaryotes > Bacteria > Bacilli > Bacillus)
Projected from a reference pathway through KEGG orthologs, so not all of it need apply to this organism.
Only part of this genome's gene assignments is listed here.
Class: Metabolism > Metabolism of cofactors and vitamins

Porphyrins are a group of chemical compounds with the backbone ring structure consisting of four linked pyrrole units. Metal complexes of porphyrins, as well as those of corrinoids with the one-carbon shorter ring structure, play important biological roles. They include iron-containing heme, magnesium-containing chlorophyll, nickel-containing coenzyme F430 and cobalt-containing cobamide (such as vitamin B12 coenzyme) as shown in this map.

Heme biosynthesis, plants and bacteria, glutamate => heme (module M00121, partly present):
(1) L-Glutamate => L-Glutamyl-tRNA(Glu). Reaction R05578.
(2) L-Glutamyl-tRNA(Glu) => (S)-4-Amino-5-oxopentanoate. L-Glutamyl-tRNA(Glu) + NADPH + H+ <=> (S)-4-Amino-5-oxopentanoate + tRNA(Glu) + NADP+ (R04109, EC 1.2.1.70). Catalysed by glutamyl-tRNA reductase: hemA (K3G25_04795).
(3) (S)-4-Amino-5-oxopentanoate => 5-Aminolevulinate. Reaction R02272.
(4) 5-Aminolevulinate => Porphobilinogen. 2 5-Aminolevulinate <=> Porphobilinogen + 2 H2O (R00036, EC 4.2.1.24). Catalysed by porphobilinogen synthase: hemB (K3G25_04815).
(5) Porphobilinogen => Hydroxymethylbilane. 4 Porphobilinogen + H2O <=> Hydroxymethylbilane + 4 Ammonia (R00084, EC 2.5.1.61). Catalysed by hydroxymethylbilane synthase: hemC (K3G25_04805).
(6) Hydroxymethylbilane => Uroporphyrinogen III. Hydroxymethylbilane <=> Uroporphyrinogen III + H2O (R03165, EC 4.2.1.75). Catalysed by uroporphyrinogen III methyltransferase / synthase: cobA (K3G25_15395).
(7) Uroporphyrinogen III => Coproporphyrinogen III. Uroporphyrinogen III <=> Coproporphyrinogen III + 4 CO2 (R03197, EC 4.1.1.37). Catalysed by uroporphyrinogen decarboxylase: hemE (K3G25_00750).
(8) Coproporphyrinogen III => Protoporphyrinogen IX. Reaction R03220 or R06895.
(9) Protoporphyrinogen IX => Protoporphyrin. Protoporphyrinogen IX + 3 Oxygen <=> Protoporphyrin + 3 Hydrogen peroxide (R03222, EC 1.3.3.4). Catalysed by protoporphyrinogen/coproporphyrinogen III oxidase: hemY (K3G25_00760).
(10) Protoporphyrin => Heme. Protoporphyrin + Fe2+ <=> Heme + 2 H+ (R00310, EC 4.98.1.1). Catalysed by protoporphyrin/coproporphyrin ferrochelatase: hemH (K3G25_00755).

Heme biosynthesis, bacteria, glutamyl-tRNA => coproporphyrin III => heme (module M00926, partly present):
(1) L-Glutamyl-tRNA(Glu) => (S)-4-Amino-5-oxopentanoate. Reaction R04109 (hemA), as in step 2 of module M00121.
(2) (S)-4-Amino-5-oxopentanoate => 5-Aminolevulinate. Reaction R02272.
(3) 5-Aminolevulinate => Porphobilinogen. Reaction R00036 (hemB), as in step 4 of module M00121.
(4) Porphobilinogen => Hydroxymethylbilane. Reaction R00084 (hemC), as in step 5 of module M00121.
(5) Hydroxymethylbilane => Uroporphyrinogen III. Reaction R03165 (cobA), as in step 6 of module M00121.
(6) Uroporphyrinogen III => Coproporphyrinogen III. Reaction R03197 (hemE), as in step 7 of module M00121.
(7) Coproporphyrinogen III => Coproporphyrin III. Coproporphyrinogen III + 3 Oxygen <=> Coproporphyrin III + 3 Hydrogen peroxide (R04178, EC 1.3.3.15). Catalysed by protoporphyrinogen/coproporphyrinogen III oxidase: hemY.
(8) Coproporphyrin III => Fe-coproporphyrin III. Fe-coproporphyrin III + 2 H+ <=> Coproporphyrin III + Fe2+ (R11329, EC 4.99.1.9). Catalysed by protoporphyrin/coproporphyrin ferrochelatase: hemH.
(9) Fe-coproporphyrin III => Heme. Reaction R11522.

Further reactions:
  Uroporphyrinogen III => Precorrin 2. 2 S-Adenosyl-L-methionine + Uroporphyrinogen III <=> 2 S-Adenosyl-L-homocysteine + Precorrin 2 (R03194, EC 2.1.1.107). Catalysed by uroporphyrin-III C-methyltransferase: cobA (K3G25_10025); uroporphyrinogen III methyltransferase / synthase: cobA.
  Uroporphyrinogen I => Coproporphyrinogen I. Uroporphyrinogen I <=> Coproporphyrinogen I + 4 CO2 (R04972, EC 4.1.1.37). Catalysed by uroporphyrinogen decarboxylase: hemE.
  Heme => Heme O. Heme + H2O + trans,trans-Farnesyl diphosphate <=> Heme O + Diphosphate (R07411, EC 2.5.1.141). Catalysed by heme o synthase: cyoE (K3G25_03380), cyoE (K3G25_18565).
  Heme O => Heme A. Heme O + H2O + 2 Acceptor <=> Heme A + 2 Reduced acceptor (R07412, EC 1.17.99.9). Catalysed by heme a synthase: ctaA (K3G25_03375).
  Heme => 5-Oxo-delta-bilirubin + Fe2+. Heme + 5 Reduced acceptor + 4 Oxygen <=> 5-Oxo-delta-bilirubin + Fe2+ + Formaldehyde + 5 Acceptor + 4 H2O (R10468, EC 1.14.99.48). Catalysed by heme oxygenase (staphylobilin-producing): hmoA (K3G25_16105).
